One subsystem of Lactobacillus sakei strain RI-404 (Tjmoutinho/Lactobacillus), a genome-scale metabolic model of Latilactobacillus sakei: 18 reactions and 5 genes.
The model file names no subsystems; reactions are grouped by the subsystem or pathway that their identifiers have in BiGG, VMH, KEGG or MetaCyc, so a group may be only a fragment of its pathway.

reaction | equation | compartment | EC | gene rule | PMID
Dodecanoyl-[acyl-carrier protein]:malonyl-CoA C-acyltransferase(decarboxylating, oxoacyl- and enoyl-reducing) | NADH + 2 H+ + (2E)-Dodecenoyl-[acp] → NAD + Dodecanoyl-ACP | cytosol | 1.3.1.9, 2.3.1.86 | 1599__SBML_DOT(SBML_DOT__peg_._409 | -
dodecanoyl-[acyl-carrier-protein]:malonyl-[acyl-carrier-protein] C-acyltransferase (decarboxylating) | Dodecanoyl-ACP + Malonyl-acyl-carrierprotein- → CO2 + 3-oxotetradecanoyl-acp + ACP | cytosol | 2.3.1.179, 2.3.1.180, 2.3.1.41 | 1599__SBML_DOT(SBML_DOT__peg_._399 and 1599__SBML_DOT(SBML_DOT__peg_._403 | -
[Acyl-carrier-protein] acetyltransferase | CoA + H+ + hexadecanoyl-acp ⇌ Palmitoyl-CoA + ACP | cytosol | - | 1599__SBML_DOT(SBML_DOT__peg_._401 | -
Malonyl-CoA:[acyl-carrier-protein] S-malonyltransferase | H+ + Malonyl-CoA + ACP ⇌ CoA + Malonyl-acyl-carrierprotein- | cytosol | 2.3.1.39, 2.3.1.85, 2.3.1.86 | 1599__SBML_DOT(SBML_DOT__peg_._401 | -
butyryl-[acyl-carrier protein]:malonyl-[acyl-carrier-protein] C-acyltransferase (decarboxylating) | Butyryl-ACP + Malonyl-acyl-carrierprotein- → CO2 + 3-Oxohexanoyl-[acp] + ACP | cytosol | 2.3.1.179, 2.3.1.180, 2.3.1.41 | 1599__SBML_DOT(SBML_DOT__peg_._399 and 1599__SBML_DOT(SBML_DOT__peg_._403 | -
acetyl-CoA:[acyl-carrier-protein] S-acetyltransferase | Acetyl-CoA + ACP ⇌ CoA + Acetyl-ACP | cytosol | 2.3.1.179, 2.3.1.180, 2.3.1.38 | 1599__SBML_DOT(SBML_DOT__peg_._399 and 1599__SBML_DOT(SBML_DOT__peg_._403 | -
Acyl-[acyl-carrier-protein]:malonyl-[acyl-carrier-protein] C-acyltransferase (decarboxylating) | Malonyl-acyl-carrierprotein- + Acetyl-ACP → CO2 + Acetoacetyl-ACP + ACP | cytosol | 2.3.1.179, 2.3.1.180, 2.3.1.41 | 1599__SBML_DOT(SBML_DOT__peg_._399 and 1599__SBML_DOT(SBML_DOT__peg_._403 | -
hexanoyl-[acyl-carrier protein]:malonyl-[acyl-carrier-protein] C-acyltransferase (decarboxylating) | H+ + Hexanoyl-ACP + Malonyl-acyl-carrierprotein- → CO2 + 3-oxooctanoyl-acp + ACP | cytosol | 2.3.1.179, 2.3.1.180, 2.3.1.41 | 1599__SBML_DOT(SBML_DOT__peg_._399 and 1599__SBML_DOT(SBML_DOT__peg_._403 | -
Decanoyl-[acyl-carrier protein]:malonyl-[acyl-carrier-protein] C-acyltransferase (decarboxylating) | Decanoyl-ACP + Malonyl-acyl-carrierprotein- → CO2 + 3-oxododecanoyl-acp + ACP | cytosol | 2.3.1.179, 2.3.1.180, 2.3.1.41 | 1599__SBML_DOT(SBML_DOT__peg_._399 and 1599__SBML_DOT(SBML_DOT__peg_._403 | -
Tetradecanoyl-[acyl-carrier protein]:malonyl-[acyl-carrier-protein] C-acyltransferase (decarboxylating) | Myristoyl-ACP + Malonyl-acyl-carrierprotein- → CO2 + 3-oxohexadecanoyl-acp + ACP | cytosol | 2.3.1.179, 2.3.1.180, 2.3.1.41 | 1599__SBML_DOT(SBML_DOT__peg_._399 and 1599__SBML_DOT(SBML_DOT__peg_._403 | -
Octanoyl-[acyl-carrier protein]:malonyl-[acyl-carrier-protein] C-acyltransferase (decarboxylating) | Octanoyl-ACP + Malonyl-acyl-carrierprotein- → CO2 + 3-oxodecanoyl-acp + ACP | cytosol | 2.3.1.179, 2.3.1.180, 2.3.1.41 | 1599__SBML_DOT(SBML_DOT__peg_._399 and 1599__SBML_DOT(SBML_DOT__peg_._403 | -
Decanoyl-[acyl-carrier protein]:malonyl-CoA C-acyltransferase(decarboxylating, oxoacyl- and enoyl-reducing) | NADH + 2 H+ + (2E)-Decenoyl-[acp] → NAD + Decanoyl-ACP | cytosol | 1.3.1.9, 2.3.1.86 | 1599__SBML_DOT(SBML_DOT__peg_._409 | -
Butyryl-[acyl-carrier protein]:malonyl-CoA C-acyltransferase(decarboxylating, oxoacyl- and enoyl-reducing) | NADH + 2 H+ + But-2-enoyl-[acyl-carrier protein] → NAD + Butyryl-ACP | cytosol | 1.3.1.9, 2.3.1.86 | 1599__SBML_DOT(SBML_DOT__peg_._409 | -
rxn07579 | NADH + H+ + (2E)-Octadecenoyl-[acp] ⇌ NAD + Stearoyl-[acyl-carrier protein] | cytosol | 1.3.1.-, 1.3.1.9 | 1599__SBML_DOT(SBML_DOT__peg_._409 | -
Octanoyl-[acyl-carrier protein]:malonyl-CoA C-acyltransferase(decarboxylating, oxoacyl- and enoyl-reducing) | NADH + H+ + (2E)-Octenoyl-[acp] → NAD + Octanoyl-ACP | cytosol | 1.3.1.9, 2.3.1.86 | 1599__SBML_DOT(SBML_DOT__peg_._409 | -
Hexadecanoyl-[acyl-carrier protein]:malonyl-CoA C-acyltransferase(decarboxylating, oxoacyl- and enoyl-reducing) | NADH + H+ + (2E)-Hexadecenoyl-[acp] → NAD + hexadecanoyl-acp | cytosol | 1.3.1.9, 2.3.1.86 | 1599__SBML_DOT(SBML_DOT__peg_._409 | -
Tetradecanoyl-[acyl-carrier protein]:malonyl-CoA C-acyltransferase(decarboxylating, oxoacyl- and enoyl-reducing) | NADH + 2 H+ + (2E)-Tetradecenoyl-[acp] → NAD + Myristoyl-ACP | cytosol | 1.3.1.9, 2.3.1.86 | 1599__SBML_DOT(SBML_DOT__peg_._409 | -
Hexanoyl-[acyl-carrier protein]:malonyl-CoA C-acyltransferase(decarboxylating, oxoacyl- and enoyl-reducing) | NADH + H+ + (2E)-Hexenoyl-[acp] → NAD + Hexanoyl-ACP | cytosol | 1.3.1.9, 2.3.1.86 | 1599__SBML_DOT(SBML_DOT__peg_._409 | -

Subsystem: Fatty acid biosynthesis